One subsystem of Escherichia coli str. K-12 substr. MG1655 (macsbio/efmviz), a genome-scale metabolic model of Escherichia coli: 494 reactions and 5 genes (part 4 of 4).

494. Zinc (Zn+2) transport via diffusion (extracellular to periplasm)
   Zinc [periplasm] => Zinc [extracellular space]
   Genes: ompC [b2215] or phoE [b0241] or ompN [b1377] or ompF [b0929]
   MetaNetX MNXR105280

Subsystem: Transport, Outer Membrane Porin